1809.26 (emmamglass/ProbioticsAndWomensHealth): beta-Alanine metabolism
Organism: Mycobacterium ulcerans
8 reactions and 83 genes.
The model file names no subsystems; reactions are grouped by the subsystem or pathway that their identifiers have in BiGG, VMH, KEGG or MetaCyc, so a group may be only a fragment of its pathway.
Gene identifiers with a prefix, such as dex:HWD60_13890, appear to be sequence matches in KEGG and can belong to other species.

- 3-Hydroxypropanoyl-CoA <-> Acrylyl-CoA + H2O in the cytosol. 3-Hydroxypropionyl-CoA hydro-lyase (EC 4.2.1.116, 4.2.1.17), encoded by dex:HWD60_13890 or mul:MUL_0756 or sdf:ACG33_12435 or mul:MUL_4076 or mul:MUL_4708 or mul:MUL_0210 or mul:MUL_1899 or mul:MUL_4113 or mul:MUL_0754 or mul:MUL_0295 or mmae:MMARE11_04330 or mul:MUL_0236 or mmi:MMAR_2863 or mul:MUL_0359 or mcht:MCHIJ_42380 or mmi:MMAR_4758 or mmae:MMARE11_22000 or mul:MUL_1114 or fal:FRAAL4766 or mmi:MMAR_5329 or mli:MULP_05221 or mhas:MHAS_00736 or mli:MULP_04986 or mli:MULP_04610 or mmae:MMARE11_50640 or mul:MUL_0985 or mmae:MMARE11_47820 or mul:MUL_1414 or stri:C7M71_000520 or mli:MULP_04184 or mul:MUL_3313 or mul:MUL_0713.
- FADH2 + Acrylyl-CoA -> FAD + Propionyl-CoA in the cytosol. Propanoyl-Coa:(Acceptor) 2,3-Oxidoreductase (EC 1.3.99.3), encoded by mul:MUL_4790 or mli:MULP_00141 or rpa:RPA4798 or fre:Franean1_4497 or mul:MUL_4948 or psey:GU243_03785 or mir:OCQ_28740 or mul:MUL_1151 or cuh:BJN34_30970 or mmae:MMARE11_51820 or mxe:MYXE_09170 or rpx:Rpdx1_4212 or dit:C3V38_08715 or mli:MULP_01605 or mul:MUL_2756 or reh:H16_B0721 or mtuc:J113_21320 or mmi:MMAR_1491 or rme:Rmet_0845 or rpa:RPA1236 or rpc:RPC_2197 or rpa:RPA1709 or mmi:MMAR_0374 or eke:EK0264_09235 or rpa:RPA1710 or psee:FRP1_20730 or rpa:RPA1708 or rca:Rcas_1889 or btk:BT9727_2327 or mli:MULP_05541 or mul:MUL_2432 or mhas:MHAS_03063 or mul:MUL_4704 or rha:RHA1_ro10306 or mul:MUL_3843 or rpe:RPE_3823 or rpt:Rpal_1908 or gom:D7316_02529.
- 3-Aminopropanal + H2O + NAD <-> beta-Alanine + NADH + 2 H+ in the cytosol. 3-aminopropanal:NAD+ oxidoreductase (EC 1.2.1.-, 1.2.1.19, 1.2.1.3), encoded by mmi:MMAR_2875 or mul:MUL_0477 or mli:MULP_01400 or mli:MULP_04137 or mul:MUL_4760 or mmi:MMAR_4322 or mul:MUL_1122 or mul:MUL_0939.
- ATP + beta-Alanine + Pantoate -> PPi + AMP + 2 H+ + PAN in the cytosol. Pantoate:Beta-Alanine Ligase (Amp-Forming) (EC 6.3.2.1), encoded by mmi:MMAR_5105.
- 2-Oxoglutarate + beta-Alanine <-> L-Glutamate + 3-Oxopropanoate in the cytosol. 3-Aminopropanoate:2-oxoglutarate aminotransferase (EC 2.6.1.19, 2.6.1.55), encoded by mul:MUL_1723.
- NAD + CoA + 3-Oxopropanoate <-> NADH + CO2 + Acetyl-CoA in the cytosol. 3-Oxopropanoate:NAD+ oxidoreductase (decarboxylating, (EC 1.2.1.18, 1.2.1.27), encoded by mli:MULP_01211.
- NADP + CoA + 3-Oxopropanoate <-> NADPH + CO2 + Acetyl-CoA in the cytosol. 3-Oxopropanoate:NADP+ oxidoreductase (decarboxylating, (EC 1.2.1.18), encoded by mli:MULP_01211.
- L-Aspartate + H+ -> beta-Alanine + CO2 in the cytosol. L-Aspartate 1-Carboxy-Lyase (Beta-Alanine-Forming) (EC 4.1.1.11, 4.1.1.15), encoded by mul:MUL_0878 or mmi:MMAR_5104.